# Cardiolipin Biosynthesis CL(18:0/18:0/18:1(11Z)/18:2(9Z,12Z)) (SMP0081253, PW082269)

Organism: Arabidopsis thaliana
Category: Metabolite Pathway / Metabolic

## Reactions and transport
1. NADH + Dihydroxyacetone phosphate + Hydrogen Ion => NAD + Glycerol 3-phosphate; enzyme: Glycerol-3-phosphate dehydrogenase [NAD(+)], chloroplastic (DHAPRD)
2. Stearoyl-CoA + Glycerol 3-phosphate => Coenzyme A + LPA(18:0/0:0); enzyme: glycerol-3-phosphate acyltransferase 1 (GPAT1)
3. Stearoyl-CoA + LPA(18:0/0:0) => Coenzyme A + PA(18:0/18:0); enzyme: 1-acyl-sn-glycerol-3-phosphate acyltransferase 3 (LPAT3)
4. Transport: PA(18:0/18:0) [Mitochondrial Outer Membrane] => PA(18:0/18:0) [Mitochondrial Inner Membrane]
5. Cytidine triphosphate + PA(18:0/18:0) => Pyrophosphate + CDP-DG(18:0/18:0); enzyme: Phosphatidate cytidylyltransferase 1 (CDS1); EC 2.7.7.41
6. CDP-DG(18:0/18:0) + Glycerol 3-phosphate => Cytidine monophosphate + PGP(18:0/18:0); enzyme: CDP-diacylglycerol--glycerol-3-phosphate 3-phosphatidyltransferase 1, chloroplastic (PGP1); EC 2.7.8.5
7. Water + PGP(18:0/18:0) => PG(18:0/18:0) + Phosphate; enzyme: Putative dual specificity protein phosphatase DSP8 (AT2G35680)
8. PG(18:0/18:0) + CDP-DG(18:1(11Z)/18:2(9Z,12Z)) => Cytidine monophosphate + CL(18:0/18:0/18:1(11Z)/18:2(9Z,12Z)); enzyme: Cardiolipin synthase (CMP-forming), mitochondrial (CLS)

## Linked pathways
Glycolysis via Dihydroxyacetone phosphate

## Proteins
Cardiolipin synthase (CMP-forming), mitochondrial (CLS, Q93YW7); Phosphatidate cytidylyltransferase 1 (CDS1, O04928); 1-acyl-sn-glycerol-3-phosphate acyltransferase 3 (LPAT3, Q9SYC8); Putative dual specificity protein phosphatase DSP8 (AT2G35680, Q9ZQP1); glycerol-3-phosphate acyltransferase 1 (GPAT1, Q9SHJ5); CDP-diacylglycerol--glycerol-3-phosphate 3-phosphatidyltransferase 1, chloroplastic (PGP1, O80952); Glycerol-3-phosphate dehydrogenase [NAD(+)] 1, chloroplastic (DHAPRD, Q9SCX9)

## Metabolites
CDP-DG(18:0/18:0); CDP-DG(18:1(11Z)/18:2(9Z,12Z)); CL(18:0/18:0/18:1(11Z)/18:2(9Z,12Z)); Coenzyme A; Cytidine monophosphate; Cytidine triphosphate; Dihydroxyacetone phosphate; Glycerol 3-phosphate; Hydrogen Ion; LPA(18:0/0:0); NAD; NADH; PA(18:0/18:0); PG(18:0/18:0); PGP(18:0/18:0); Phosphate; Pyrophosphate; Stearoyl-CoA; Water

## Description
Cardiolipin (CL) is an important component of the inner mitochondrial membrane, and it is essential for the optimal function of numerous enzymes that are involved in mitochondrial energy metabolism (Wikipedia). Cardiolipin biosynthesis occurs mainly in the mitochondria. All membrane-localized enzymes are coloured dark green in the image. First, dihydroxyacetone phosphate (or glycerone phosphate) from glycolysis is used by the chloroplastic enzyme glycerol-3-phosphate dehydrogenase [NAD(+)] to synthesize sn-glycerol 3-phosphate. Second, the mitochondrial enzyme glycerol-3-phosphate acyltransferase esterifies an acyl-group to the sn-1 position of sn-glycerol 3-phosphate to form 1-acyl-sn-glycerol 3-phosphate (lysophosphatidic acid or LPA). Third, the enzyme 1-acyl-sn-glycerol-3-phosphate acyltransferase converts LPA into phosphatidic acid (PA or 1,2-diacyl-sn-glycerol 3-phosphate) by esterifying an acyl-group to the sn-2 position of the glycerol backbone. PA is then transferred to the inner mitochondrial membrane to continue cardiolipin synthesis. Fourth, magnesium-dependent phosphatidate cytidylyltransferase catalyzes the conversion of PA into CDP-diacylglycerol. Fifth, CDP-diacylglycerol--glycerol-3-phosphate 3-phosphatidyltransferase synthesizes phosphatidylglycerophosphate (PGP). Sixth, phosphatidylglycerophosphatase and protein-tyrosine phosphatase dephosphorylates PGP to form phosphatidylglycerol (PG). Last, cardiolipin synthase catalyzes the synthesis of cardiolipin by transferring a phosphatidyl group from a second CDP-diacylglycerol to PG. It requires a divalent metal cation cofactor.

## References
PMID 22409430, PMID 22303259, PMID 9628582, PMID 27862469, PMID 14593172, PMID 12897259, PMID 11130712, PMID 14993207, PMID 9085581, PMID 12068104, PMID 10617197